One subsystem of AGORA2 Escherichia coli O157 H str H 2687, a genome-scale metabolic model of Escherichia coli O157 H str H 2687, version 2.01: 23 reactions and 31 genes.

- Citrate ⇌ cis-Aconitate + Water in the cytosol. aconitase (half-reaction A, Citrate hydro-lyase) (EC 4.2.1.3), encoded by ECO2687_RS22950 or (ECO2687_RS01475 and ECO2687_RS01475).
- cis-Aconitate + Water ⇌ Isocitrate in the cytosol. aconitase (half-reaction B, Isocitrate hydro-lyase) (EC 4.2.1.3), encoded by ECO2687_RS22950 or (ECO2687_RS01475 and ECO2687_RS01475).
- Isocitrate + Nicotinamide adenine dinucleotide → 2-Oxoglutarate + Carbon dioxide + Nicotinamide adenine dinucleotide - reduced in the cytosol. isocitrate dehydrogenase NAD irreversible, no gene assigned.
- 2-Oxoglutarate + proton + Thiamine diphosphate → 3-Carboxy-1-hydroxypropyl-ThPP + Carbon dioxide in the cytosol. 2-oxoglutarate dehydrogenase (EC 1.2.4.2), encoded by 926028.3.112_13.peg or 926028.3.3938_11.peg or 926028.3.3939_12.peg.
- 3-Carboxy-1-hydroxypropyl-ThPP + lipoamide ⇌ S-Succinyldihydrolipoamide + Thiamine diphosphate in the cytosol. 3-Carboxy-1-hydroxypropyl-ThPP:lipoamide (EC 1.2.4.2), encoded by 926028.3.112_13.peg or 926028.3.3938_11.peg or 926028.3.3939_12.peg.
- Isocitrate + Nicotinamide adenine dinucleotide phosphate → 2-Oxoglutarate + Carbon dioxide + Nicotinamide adenine dinucleotide phosphate - reduced in the cytosol. Isocitrate Dehydrogenase (NADP) (EC 1.1.1.42), encoded by 926028.3.4444_7.peg.
- Isocitrate → glyoxylate + Succinate in the cytosol. Isocitrate lyase (EC 4.1.3.1), encoded by 926028.3.2949_41.peg.
- Flavin adenine dinucleotide oxidized + Succinate → Flavin adenine dinucleotide reduced + Fumarate in the cytosol. succinate dehydrogenase, no gene assigned.
- Fumarate + Menaquinol 8 → Menaquinone 8 + Succinate in the cytosol. fumarate reductase (EC 1.3.99.1), encoded by 926028.3.3108_26.peg or 926028.3.3109_24.peg.
- Menaquinone 8 + Succinate → Fumarate + Menaquinol 8 in the cytosol. succinate dehydrogenase (irreversible) (menaquinone8), encoded by 926028.3.3933_29.peg or 926028.3.3934_33.peg.
- 2-Demethylmenaquinol 8 + Fumarate → 2-Demethylmenaquinone 8 + Succinate in the cytosol. fumarate reductase (EC 1.3.99.1), encoded by 926028.3.3108_26.peg or 926028.3.3109_24.peg.
- Ubiquinone-8 + Succinate → Fumarate + Ubiquinol-8 in the cytosol. succinate dehydrogenase (irreversible) (EC 1.3.5.2), encoded by 926028.3.3933_29.peg or 926028.3.3934_33.peg.
- Fumarate + Ubiquinol-8 → Ubiquinone-8 + Succinate in the cytosol. fumarate reductase (EC 1.3.99.1), no gene assigned.
- ATP + Coenzyme A + Succinate ⇌ ADP + hydrogenphosphate + Succinyl-CoA in the cytosol. succinyl-CoA synthetase (ADP-forming) (EC 6.2.1.5), encoded by 926028.3.3940_21.peg or 926028.3.3941_20.peg.
- dihydrolipoamide + Succinyl-CoA → S-Succinyldihydrolipoamide + Coenzyme A in the cytosol. succinyl-CoA:enzyme N6-(dihydrolipoyl)lysine S-succinyltransferase, irreversible, encoded by 926028.3.112_13.peg or 926028.3.3938_11.peg or 926028.3.3939_12.peg.
- Fumarate + Water ⇌ L-malate in the cytosol. Fumarase (EC 4.2.1.2), encoded by 926028.3.267_36.peg or 926028.3.268_34.peg or 926028.3.3076_35.peg or 926028.3.3093_36.peg or 926028.3.3945_37.peg.
- Flavin adenine dinucleotide oxidized + L-malate → Flavin adenine dinucleotide reduced + Oxaloacetate in the cytosol. (S)-Malate:FAD oxidoreductase, irreversible, encoded by ECO2687_RS18910.
- L-malate + Nicotinamide adenine dinucleotide ⇌ proton + Nicotinamide adenine dinucleotide - reduced + Oxaloacetate in the cytosol. Malate Dehydrogenase (EC 1.1.1.299, 1.1.1.37), encoded by 926028.3.2054_38.peg.
- Citrate + Coenzyme A + proton ⇌ Acetyl-CoA + Water + Oxaloacetate in the cytosol. Oxaloacetate synthase, reversible (EC 2.3.3.1, 2.3.3.3, 4.1.3.7), encoded by 926028.3.3931.peg.
- ATP + Oxaloacetate → ADP + Carbon dioxide + Phosphoenolpyruvate in the cytosol. phosphoenolpyruvate carboxykinase (EC 4.1.1.49), no gene assigned.
- L-malate + Nicotinamide adenine dinucleotide → Carbon dioxide + Nicotinamide adenine dinucleotide - reduced + Pyruvate in the cytosol. malic enzyme (NAD) (EC 1.1.1.38), encoded by ECO2687_RS00400.
- Citrate → Acetate + Oxaloacetate in the cytosol. Citrate Lyase (EC 4.1.3.6), encoded by ECO2687_RS05320 or ECO2687_RS05325 or ECO2687_RS05315.
- Flavin adenine dinucleotide reduced + Ubiquinone-8 ⇌ Flavin adenine dinucleotide oxidized + Ubiquinol-8 in the cytosol. succinate dehyrdogenase (EC 1.3.99.1), encoded by ((ECO2687_RS08690 or ECO2687_RS04855) and (ECO2687_RS08695 or ECO2687_RS04850)) or ECO2687_RS04865 or ECO2687_RS04860.

Genes: 926028.3.112_13.peg, 926028.3.3938_11.peg, 926028.3.3939_12.peg, ECO2687_RS22950, ECO2687_RS01475, ECO2687_RS05320, ECO2687_RS05325, ECO2687_RS05315, 926028.3.3108_26.peg, 926028.3.3109_24.peg, 926028.3.267_36.peg, 926028.3.268_34.peg, 926028.3.3076_35.peg, 926028.3.3093_36.peg, 926028.3.3945_37.peg, 926028.3.4444_7.peg, 926028.3.2949_41.peg, ECO2687_RS18910, 926028.3.2054_38.peg, ECO2687_RS00400, 926028.3.3931.peg, ECO2687_RS08690, ECO2687_RS04855, ECO2687_RS08695, ECO2687_RS04850, ECO2687_RS04865, ECO2687_RS04860, 926028.3.3933_29.peg, 926028.3.3934_33.peg, 926028.3.3940_21.peg, 926028.3.3941_20.peg

Subsystem: Citric acid cycle